Pathway: Lysine biosynthesis - Enterobacter lignolyticus G5
KEGG pathway kle00300
Organism: Enterobacter lignolyticus G5 (Prokaryotes > Bacteria > Enterobacteria > Pluralibacter)
Derived from the reference map by orthology, which does not show that the pathway is active here.
Class: Metabolism > Amino acid metabolism

Lysine biosynthesis, succinyl-DAP pathway, aspartate => lysine (module M00016, complete in this genome):
1. L-Aspartate => 4-Phospho-L-aspartate. ATP + L-Aspartate <=> ADP + 4-Phospho-L-aspartate (R00480, EC 2.7.2.4). Catalysed by aspartate kinase: AO703_01250, AO703_20195; bifunctional aspartokinase / homoserine dehydrogenase 1: thrA (AO703_03325); bifunctional aspartokinase / homoserine dehydrogenase 2: metL (AO703_00205).
2. 4-Phospho-L-aspartate => L-Aspartate 4-semialdehyde. L-Aspartate 4-semialdehyde + Orthophosphate + NADP+ <=> 4-Phospho-L-aspartate + NADPH + H+ (R02291, EC 1.2.1.11). Catalysed by aspartate-semialdehyde dehydrogenase: AO703_19880.
3. L-Aspartate 4-semialdehyde => (2S,4S)-4-Hydroxy-2,3,4,5-tetrahydrodipicolinate. L-Aspartate 4-semialdehyde + Pyruvate <=> (2S,4S)-4-Hydroxy-2,3,4,5-tetrahydrodipicolinate + H2O (R10147, EC 4.3.3.7). Catalysed by 4-hydroxy-tetrahydrodipicolinate synthase: AO703_15415.
4. (2S,4S)-4-Hydroxy-2,3,4,5-tetrahydrodipicolinate => 2,3,4,5-Tetrahydrodipicolinate. 2,3,4,5-Tetrahydrodipicolinate + NAD+ + H2O <=> (2S,4S)-4-Hydroxy-2,3,4,5-tetrahydrodipicolinate + NADH + H+ (R04198, EC 1.17.1.8). Catalysed by 4-hydroxy-tetrahydrodipicolinate reductase: AO703_03475. Alternatively: 2,3,4,5-Tetrahydrodipicolinate + NADP+ + H2O <=> (2S,4S)-4-Hydroxy-2,3,4,5-tetrahydrodipicolinate + NADPH + H+ (R04199, EC 1.17.1.8). Catalysed by 4-hydroxy-tetrahydrodipicolinate reductase: AO703_03475.
5. 2,3,4,5-Tetrahydrodipicolinate => N-Succinyl-2-L-amino-6-oxoheptanedioate. Succinyl-CoA + 2,3,4,5-Tetrahydrodipicolinate + H2O <=> CoA + N-Succinyl-2-L-amino-6-oxoheptanedioate (R04365, EC 2.3.1.117). Catalysed by 2,3,4,5-tetrahydropyridine-2,6-dicarboxylate N-succinyltransferase: dapD (AO703_04085).
6. N-Succinyl-2-L-amino-6-oxoheptanedioate <=> N-Succinyl-LL-2,6-diaminoheptanedioate. N-Succinyl-LL-2,6-diaminoheptanedioate + 2-Oxoglutarate <=> N-Succinyl-2-L-amino-6-oxoheptanedioate + L-Glutamate (R04475, EC 2.6.1.17). Catalysed by acetylornithine/N-succinyldiaminopimelate aminotransferase: argD (AO703_19585).
7. N-Succinyl-LL-2,6-diaminoheptanedioate => LL-2,6-Diaminoheptanedioate. N-Succinyl-LL-2,6-diaminoheptanedioate + H2O <=> Succinate + LL-2,6-Diaminoheptanedioate (R02734, EC 3.5.1.18). Catalysed by succinyl-diaminopimelate desuccinylase: AO703_15380.
8. LL-2,6-Diaminoheptanedioate <=> meso-2,6-Diaminoheptanedioate (R02735, EC 5.1.1.7). Catalysed by diaminopimelate epimerase: dapF (AO703_00760).
9. meso-2,6-Diaminoheptanedioate => L-Lysine. meso-2,6-Diaminoheptanedioate <=> L-Lysine + CO2 (R00451, EC 4.1.1.20). Catalysed by diaminopimelate decarboxylase: AO703_17145.

Further reactions:
  meso-2,6-Diaminoheptanedioate => UDP-N-acetylmuramoyl-L-alanyl-gamma-D-glutamyl-meso-2,6-diaminopimelate. ATP + UDP-N-acetylmuramoyl-L-alanyl-D-glutamate + meso-2,6-Diaminoheptanedioate <=> ADP + Orthophosphate + UDP-N-acetylmuramoyl-L-alanyl-gamma-D-glutamyl-meso-2,6-diaminopimelate (R02788, EC 6.3.2.13). Catalysed by UDP-N-acetylmuramoyl-L-alanyl-D-glutamate--2,6-diaminopimelate ligase: murE (AO703_03700).
  UDP-N-acetylmuramoyl-L-alanyl-gamma-D-glutamyl-meso-2,6-diaminopimelate => UDP-N-acetylmuramoyl-L-alanyl-D-glutamyl-6-carboxy-L-lysyl-D-alanyl-D-alanine. ATP + UDP-N-acetylmuramoyl-L-alanyl-gamma-D-glutamyl-meso-2,6-diaminopimelate + D-Alanyl-D-alanine <=> ADP + Orthophosphate + UDP-N-acetylmuramoyl-L-alanyl-D-glutamyl-6-carboxy-L-lysyl-D-alanyl-D-alanine (R04617, EC 6.3.2.10). Catalysed by UDP-N-acetylmuramoyl-tripeptide--D-alanyl-D-alanine ligase: murF (AO703_03705).
  L-Homoserine <=> L-Aspartate 4-semialdehyde. L-Homoserine + NAD+ <=> L-Aspartate 4-semialdehyde + NADH + H+ (R01773, EC 1.1.1.3). Catalysed by bifunctional aspartokinase / homoserine dehydrogenase 1: thrA; bifunctional aspartokinase / homoserine dehydrogenase 2: metL.
  L-Homoserine <=> L-Aspartate 4-semialdehyde. L-Homoserine + NADP+ <=> L-Aspartate 4-semialdehyde + NADPH + H+ (R01775, EC 1.1.1.3). Catalysed by bifunctional aspartokinase / homoserine dehydrogenase 1: thrA; bifunctional aspartokinase / homoserine dehydrogenase 2: metL.

Modules complete in this genome:
  Lysine biosynthesis, succinyl-DAP pathway, aspartate => lysine (M00016)
